One subsystem of Lactobacillus salivarius GJ-24 (Tjmoutinho/Lactobacillus), a genome-scale metabolic model of Ligilactobacillus salivarius: 18 reactions and 5 genes.
The model file names no subsystems; reactions are grouped by the subsystem or pathway that their identifiers have in BiGG, VMH, KEGG or MetaCyc, so a group may be only a fragment of its pathway.

reaction | equation | compartment | EC | gene rule | PMID
Dodecanoyl-[acyl-carrier protein]:malonyl-CoA C-acyltransferase(decarboxylating, oxoacyl- and enoyl-reducing) | NADH + 2 H+ + (2E)-Dodecenoyl-[acp] → NAD + Dodecanoyl-ACP | cytosol | 1.3.1.9, 2.3.1.86 | 1041521_._3_._peg_._1497 | -
dodecanoyl-[acyl-carrier-protein]:malonyl-[acyl-carrier-protein] C-acyltransferase (decarboxylating) | Dodecanoyl-ACP + Malonyl-acyl-carrierprotein- → CO2 + 3-oxotetradecanoyl-acp + ACP | cytosol | 2.3.1.179, 2.3.1.180, 2.3.1.41 | (1041521_._3_._peg_._1507 or 1041521_._3_._peg_._748) and 1041521_._3_._peg_._1503 | -
[Acyl-carrier-protein] acetyltransferase | CoA + H+ + hexadecanoyl-acp ⇌ Palmitoyl-CoA + ACP | cytosol | - | 1041521_._3_._peg_._1505 | -
Malonyl-CoA:[acyl-carrier-protein] S-malonyltransferase | H+ + Malonyl-CoA + ACP ⇌ CoA + Malonyl-acyl-carrierprotein- | cytosol | 2.3.1.39, 2.3.1.85, 2.3.1.86 | 1041521_._3_._peg_._1505 | -
butyryl-[acyl-carrier protein]:malonyl-[acyl-carrier-protein] C-acyltransferase (decarboxylating) | Butyryl-ACP + Malonyl-acyl-carrierprotein- → CO2 + 3-Oxohexanoyl-[acp] + ACP | cytosol | 2.3.1.179, 2.3.1.180, 2.3.1.41 | (1041521_._3_._peg_._1507 or 1041521_._3_._peg_._748) and 1041521_._3_._peg_._1503 | -
acetyl-CoA:[acyl-carrier-protein] S-acetyltransferase | Acetyl-CoA + ACP ⇌ CoA + Acetyl-ACP | cytosol | 2.3.1.179, 2.3.1.180, 2.3.1.38 | (1041521_._3_._peg_._1507 or 1041521_._3_._peg_._748) and 1041521_._3_._peg_._1503 | -
Acyl-[acyl-carrier-protein]:malonyl-[acyl-carrier-protein] C-acyltransferase (decarboxylating) | Malonyl-acyl-carrierprotein- + Acetyl-ACP → CO2 + Acetoacetyl-ACP + ACP | cytosol | 2.3.1.179, 2.3.1.180, 2.3.1.41 | (1041521_._3_._peg_._1507 or 1041521_._3_._peg_._748) and 1041521_._3_._peg_._1503 | -
hexanoyl-[acyl-carrier protein]:malonyl-[acyl-carrier-protein] C-acyltransferase (decarboxylating) | H+ + Hexanoyl-ACP + Malonyl-acyl-carrierprotein- → CO2 + 3-oxooctanoyl-acp + ACP | cytosol | 2.3.1.179, 2.3.1.180, 2.3.1.41 | (1041521_._3_._peg_._1507 or 1041521_._3_._peg_._748) and 1041521_._3_._peg_._1503 | -
Decanoyl-[acyl-carrier protein]:malonyl-[acyl-carrier-protein] C-acyltransferase (decarboxylating) | Decanoyl-ACP + Malonyl-acyl-carrierprotein- → CO2 + 3-oxododecanoyl-acp + ACP | cytosol | 2.3.1.179, 2.3.1.180, 2.3.1.41 | (1041521_._3_._peg_._1507 or 1041521_._3_._peg_._748) and 1041521_._3_._peg_._1503 | -
Tetradecanoyl-[acyl-carrier protein]:malonyl-[acyl-carrier-protein] C-acyltransferase (decarboxylating) | Myristoyl-ACP + Malonyl-acyl-carrierprotein- → CO2 + 3-oxohexadecanoyl-acp + ACP | cytosol | 2.3.1.179, 2.3.1.180, 2.3.1.41 | (1041521_._3_._peg_._1507 or 1041521_._3_._peg_._748) and 1041521_._3_._peg_._1503 | -
Octanoyl-[acyl-carrier protein]:malonyl-[acyl-carrier-protein] C-acyltransferase (decarboxylating) | Octanoyl-ACP + Malonyl-acyl-carrierprotein- → CO2 + 3-oxodecanoyl-acp + ACP | cytosol | 2.3.1.179, 2.3.1.180, 2.3.1.41 | (1041521_._3_._peg_._1507 or 1041521_._3_._peg_._748) and 1041521_._3_._peg_._1503 | -
Decanoyl-[acyl-carrier protein]:malonyl-CoA C-acyltransferase(decarboxylating, oxoacyl- and enoyl-reducing) | NADH + 2 H+ + (2E)-Decenoyl-[acp] → NAD + Decanoyl-ACP | cytosol | 1.3.1.9, 2.3.1.86 | 1041521_._3_._peg_._1497 | -
Butyryl-[acyl-carrier protein]:malonyl-CoA C-acyltransferase(decarboxylating, oxoacyl- and enoyl-reducing) | NADH + 2 H+ + But-2-enoyl-[acyl-carrier protein] → NAD + Butyryl-ACP | cytosol | 1.3.1.9, 2.3.1.86 | 1041521_._3_._peg_._1497 | -
rxn07579 | NADH + H+ + (2E)-Octadecenoyl-[acp] ⇌ NAD + Stearoyl-[acyl-carrier protein] | cytosol | 1.3.1.-, 1.3.1.9 | 1041521_._3_._peg_._1497 | -
Octanoyl-[acyl-carrier protein]:malonyl-CoA C-acyltransferase(decarboxylating, oxoacyl- and enoyl-reducing) | NADH + H+ + (2E)-Octenoyl-[acp] → NAD + Octanoyl-ACP | cytosol | 1.3.1.9, 2.3.1.86 | 1041521_._3_._peg_._1497 | -
Hexadecanoyl-[acyl-carrier protein]:malonyl-CoA C-acyltransferase(decarboxylating, oxoacyl- and enoyl-reducing) | NADH + H+ + (2E)-Hexadecenoyl-[acp] → NAD + hexadecanoyl-acp | cytosol | 1.3.1.9, 2.3.1.86 | 1041521_._3_._peg_._1497 | -
Tetradecanoyl-[acyl-carrier protein]:malonyl-CoA C-acyltransferase(decarboxylating, oxoacyl- and enoyl-reducing) | NADH + 2 H+ + (2E)-Tetradecenoyl-[acp] → NAD + Myristoyl-ACP | cytosol | 1.3.1.9, 2.3.1.86 | 1041521_._3_._peg_._1497 | -
Hexanoyl-[acyl-carrier protein]:malonyl-CoA C-acyltransferase(decarboxylating, oxoacyl- and enoyl-reducing) | NADH + H+ + (2E)-Hexenoyl-[acp] → NAD + Hexanoyl-ACP | cytosol | 1.3.1.9, 2.3.1.86 | 1041521_._3_._peg_._1497 | -

Subsystem: Fatty acid biosynthesis